A KEGG organism pathway
Organism: Ectopseudomonas khazarica (Prokaryotes > Bacteria > other Gammaproteobacteria > Ectopseudomonas)
Derived from the reference map by orthology, which does not show that the pathway is active here.
Only part of this genome's gene assignments is listed here.

Reaction sequence 1
Step 1: ADP => dADP. dADP + Thioredoxin disulfide + H2O <=> Thioredoxin + ADP (R02017, EC 1.17.4.1). Catalysed by ribonucleoside-diphosphate reductase alpha chain: JLK41_17800; ribonucleoside-diphosphate reductase beta chain: JLK41_17805.
Step 2: dADP <=> dATP. ATP + dADP <=> ADP + dATP (R01137, EC 2.7.4.6). Catalysed by nucleoside-diphosphate kinase: ndk (JLK41_19225).
Step 3: New starting compound: GDP => dGDP. dGDP + Thioredoxin disulfide + H2O <=> GDP + Thioredoxin (R02019, EC 1.17.4.1). Catalysed by ribonucleoside-diphosphate reductase alpha chain: JLK41_17800; ribonucleoside-diphosphate reductase beta chain: JLK41_17805.
Step 4: dGDP <=> dGTP. ATP + dGDP <=> ADP + dGTP (R01857, EC 2.7.4.6). Catalysed by nucleoside-diphosphate kinase: ndk.
Step 5: New starting compound: CDP => dCDP. dCDP + Thioredoxin disulfide + H2O <=> Thioredoxin + CDP (R02024, EC 1.17.4.1). Catalysed by ribonucleoside-diphosphate reductase alpha chain: JLK41_17800; ribonucleoside-diphosphate reductase beta chain: JLK41_17805.
Step 6: dCDP <=> dCTP. ATP + dCDP <=> ADP + dCTP (R02326, EC 2.7.4.6). Catalysed by nucleoside-diphosphate kinase: ndk.
Step 7: New starting compound: UDP <=> dUDP. dUDP + Thioredoxin disulfide + H2O <=> Thioredoxin + UDP (R02018, EC 1.17.4.1). Catalysed by ribonucleoside-diphosphate reductase alpha chain: JLK41_17800; ribonucleoside-diphosphate reductase beta chain: JLK41_17805.
Step 8: dUDP <=> dUTP. ATP + dUDP <=> ADP + dUTP (R02331, EC 2.7.4.6). Catalysed by nucleoside-diphosphate kinase: ndk.

Reaction sequence 2
Step 1: UDP <=> dUDP. Reaction R02018 (JLK41_17800, JLK41_17805), as in step 7 of reaction sequence 1.
Step 2: dUDP <=> dUTP. Reaction R02331 (ndk), as in step 8 of reaction sequence 1.
Step 3: dUTP => dUMP. dUTP + H2O <=> dUMP + Diphosphate (R02100, EC 3.6.1.23). Catalysed by dUTP diphosphatase: dut (JLK41_24065).
Step 4: dUMP => dTMP. dUMP + 5,10-Methylenetetrahydrofolate <=> Dihydrofolate + dTMP (R02101, EC 2.1.1.45). Catalysed by thymidylate synthase: JLK41_22995.
Step 5: dTMP => dTDP. ATP + dTMP <=> ADP + dTDP (R02094, EC 2.7.4.9). Catalysed by dTMP kinase: JLK41_08430.
Step 6: dTDP <=> dTTP. ATP + dTDP <=> ADP + dTTP (R02093, EC 2.7.4.6). Catalysed by nucleoside-diphosphate kinase: ndk.

Reaction sequence 3
Step 1: IMP => Xanthosine 5'-phosphate. IMP + NAD+ + H2O <=> Xanthosine 5'-phosphate + NADH + H+ (R01130, EC 1.1.1.205). Catalysed by IMP dehydrogenase: guaB (JLK41_19090).
Step 2: Xanthosine 5'-phosphate => GMP. ATP + Xanthosine 5'-phosphate + Ammonia <=> AMP + Diphosphate + GMP (R01230, EC 6.3.5.2). Catalysed by GMP synthase (glutamine-hydrolysing): guaA (JLK41_19085). Alternatively: ATP + Xanthosine 5'-phosphate + L-Glutamine + H2O <=> AMP + Diphosphate + GMP + L-Glutamate (R01231, EC 6.3.5.2). Catalysed by GMP synthase (glutamine-hydrolysing): guaA.
Step 3: GMP <=> GDP. ATP + GMP <=> ADP + GDP (R00332, EC 2.7.4.8). Catalysed by guanylate kinase: gmk (JLK41_24110).
Step 4: GDP <=> GTP. ATP + GDP <=> ADP + GTP (R00330, EC 2.7.4.6). Catalysed by nucleoside-diphosphate kinase: ndk.

Reaction sequence 4
Step 1: UMP <=> UDP. ATP + UMP <=> ADP + UDP (R00158, EC 2.7.4.22). Catalysed by uridylate kinase: pyrH (JLK41_17300).
Step 2: UDP <=> UTP. ATP + UDP <=> ADP + UTP (R00156, EC 2.7.4.6). Catalysed by nucleoside-diphosphate kinase: ndk.
Step 3: UTP => CTP. ATP + UTP + Ammonia <=> ADP + Orthophosphate + CTP (R00571, EC 6.3.4.2). Catalysed by CTP synthase: JLK41_17220. Alternatively: ATP + UTP + L-Glutamine + H2O <=> ADP + Orthophosphate + CTP + L-Glutamate (R00573, EC 6.3.4.2). Catalysed by CTP synthase: JLK41_17220.
Step 4: CTP <=> CDP. ATP + CDP <=> ADP + CTP (R00570, EC 2.7.4.6). Catalysed by nucleoside-diphosphate kinase: ndk.

Reaction sequence 5 (genes listed for only part of it)
Step 1: AMP => IMP. Reaction R00181.
Step 2: IMP => Inosine. IMP + H2O <=> Inosine + Orthophosphate (R01126, EC 3.1.3.5, 3.1.3.-). Catalysed by 5'-nucleotidase: JLK41_13910; 5'/3'-nucleotidase: surE (JLK41_17160); 5'-nucleotidase / UDP-sugar diphosphatase: JLK41_05260; GMP/IMP 5'-nucleotidase: yrfG (JLK41_01900).
Step 3: From the substrate of step 1: AMP => Adenosine. AMP + H2O <=> Adenosine + Orthophosphate (R00183, EC 3.1.3.5). Catalysed by 5'-nucleotidase: JLK41_13910; 5'/3'-nucleotidase: surE; 5'-nucleotidase / UDP-sugar diphosphatase: JLK41_05260.
Step 4: Adenosine => Inosine. Adenosine + H2O <=> Inosine + Ammonia (R01560, EC 3.5.4.4). Catalysed by purine-nucleoside/S-methyl-5'-thioadenosine phosphorylase / adenosine deaminase: pgeF (JLK41_05100).
Step 5: Inosine <=> Hypoxanthine. Inosine + Orthophosphate <=> Hypoxanthine + alpha-D-Ribose 1-phosphate (R01863, EC 2.4.2.1). Catalysed by purine-nucleoside/S-methyl-5'-thioadenosine phosphorylase / adenosine deaminase: pgeF; purine/pyrimidine-nucleoside phosphorylase: JLK41_11290.
Step 6: Hypoxanthine => Xanthine. Hypoxanthine + NAD+ + H2O <=> Xanthine + NADH + H+ (R01768, EC 1.17.1.4). Catalysed by xanthine dehydrogenase small subunit: xdhA (JLK41_15805); xanthine dehydrogenase large subunit: xdhB (JLK41_15810).
Step 7: Xanthine => Urate. Xanthine + NAD+ + H2O <=> Urate + NADH + H+ (R02103, EC 1.17.1.4). Catalysed by xanthine dehydrogenase small subunit: xdhA; xanthine dehydrogenase large subunit: xdhB.

Reaction sequence 6
Step 1: IMP => N6-(1,2-Dicarboxyethyl)-AMP. GTP + IMP + L-Aspartate <=> GDP + Orthophosphate + N6-(1,2-Dicarboxyethyl)-AMP (R01135, EC 6.3.4.4). Catalysed by adenylosuccinate synthase: JLK41_03270.
Step 2: N6-(1,2-Dicarboxyethyl)-AMP => AMP. N6-(1,2-Dicarboxyethyl)-AMP <=> Fumarate + AMP (R01083, EC 4.3.2.2). Catalysed by adenylosuccinate lyase: purB (JLK41_11970).
Step 3: AMP <=> ADP. ATP + AMP <=> 2 ADP (R00127, EC 2.7.4.3). Catalysed by adenylate kinase: adk (JLK41_18675).
Step 4: ADP <=> ATP. ATP + NDP <=> ADP + Nucleoside triphosphate (R00331, EC 2.7.4.6). Catalysed by nucleoside-diphosphate kinase: ndk.

Reaction sequence 7
Step 1: GMP => Guanosine. GMP + H2O <=> Guanosine + Orthophosphate (R01227, EC 3.1.3.5, 3.1.3.-). Catalysed by 5'-nucleotidase: JLK41_13910; 5'/3'-nucleotidase: surE; 5'-nucleotidase / UDP-sugar diphosphatase: JLK41_05260; GMP/IMP 5'-nucleotidase: yrfG.
Step 2: Guanosine <=> Guanine. Guanosine + Orthophosphate <=> Guanine + alpha-D-Ribose 1-phosphate (R02147, EC 2.4.2.1). Catalysed by purine-nucleoside/S-methyl-5'-thioadenosine phosphorylase / adenosine deaminase: pgeF; purine/pyrimidine-nucleoside phosphorylase: JLK41_11290.
Step 3: Guanine => Xanthine. Guanine + H2O <=> Xanthine + Ammonia (R01676, EC 3.5.4.3). Catalysed by guanine deaminase: guaD (JLK41_15820).
Step 4: Xanthine => Urate. Reaction R02103 (xdhA, xdhB), as in step 7 of reaction sequence 5.

Further reactions
- AMP => Adenine. AMP + H2O <=> Adenine + D-Ribose 5-phosphate (R00182, EC 3.2.2.4). Catalysed by AMP nucleosidase: amn (JLK41_20875); pyrimidine/purine-5'-nucleotide nucleosidase: JLK41_02030.
- Adenine <=> AMP. AMP + Diphosphate <=> Adenine + 5-Phospho-alpha-D-ribose 1-diphosphate (R00190, EC 2.4.2.7). Catalysed by adenine phosphoribosyltransferase: JLK41_10650.
- Adenine => Hypoxanthine. Adenine + H2O <=> Hypoxanthine + Ammonia (R01244, EC 3.5.4.2). Catalysed by adenine deaminase: JLK41_20550.
- Hypoxanthine => IMP. IMP + Diphosphate <=> Hypoxanthine + 5-Phospho-alpha-D-ribose 1-diphosphate (R01132, EC 2.4.2.8). Catalysed by hypoxanthine phosphoribosyltransferase: JLK41_04985.
- dGTP => Deoxyguanosine. dGTP + H2O <=> Deoxyguanosine + Triphosphate (R01856, EC 3.1.5.1). Catalysed by dGTPase: JLK41_17055.
- dGMP => Deoxyguanosine. dGMP + H2O <=> Deoxyguanosine + Orthophosphate (R01968, EC 3.1.3.5, 3.1.3.89). Catalysed by 5'-nucleotidase: JLK41_13910; 5'/3'-nucleotidase: surE; 5'-nucleotidase: JLK41_08960; 5'-nucleotidase / UDP-sugar diphosphatase: JLK41_05260.
- Guanine => GMP. GMP + Diphosphate <=> Guanine + 5-Phospho-alpha-D-ribose 1-diphosphate (R01229, EC 2.4.2.22, 2.4.2.8). Catalysed by hypoxanthine phosphoribosyltransferase: JLK41_04985; xanthine phosphoribosyltransferase: JLK41_01155.
- dGMP <=> dGDP. ATP + dGMP <=> ADP + dGDP (R02090, EC 2.7.4.8). Catalysed by guanylate kinase: gmk.
- CMP => Cytosine. CMP + H2O <=> Cytosine + D-Ribose 5-phosphate (R00510, EC 3.2.2.10). Catalysed by pyrimidine/purine-5'-nucleotide nucleosidase: JLK41_02030.
- Cytosine => Uracil. Cytosine + H2O <=> Uracil + Ammonia (R00974, EC 3.5.4.1). Catalysed by cytosine/creatinine deaminase: codA (JLK41_07740).
- Uracil => UMP. UMP + Diphosphate <=> Uracil + 5-Phospho-alpha-D-ribose 1-diphosphate (R00966, EC 2.4.2.9). Catalysed by uracil phosphoribosyltransferase: upp (JLK41_04980); pyrimidine operon attenuation protein / uracil phosphoribosyltransferase: pyrR (JLK41_01930).
- UMP => Uridine. UMP + H2O <=> Uridine + Orthophosphate (R00963, EC 3.1.3.5). Catalysed by 5'-nucleotidase: JLK41_13910; 5'/3'-nucleotidase: surE; 5'-nucleotidase / UDP-sugar diphosphatase: JLK41_05260.
- UMP => Uracil. UMP + H2O <=> Uracil + D-Ribose 5-phosphate (R12955, EC 3.2.2.10). Catalysed by pyrimidine/purine-5'-nucleotide nucleosidase: JLK41_02030.
- Uridine <=> Uracil. Uridine + Orthophosphate <=> Uracil + alpha-D-Ribose 1-phosphate (R01876, EC 2.4.2.2). Catalysed by purine/pyrimidine-nucleoside phosphorylase: JLK41_11290.
- CMP => Cytidine. CMP + H2O <=> Cytidine + Orthophosphate (R00511, EC 3.1.3.5). Catalysed by 5'-nucleotidase: JLK41_13910; 5'/3'-nucleotidase: surE; 5'-nucleotidase / UDP-sugar diphosphatase: JLK41_05260.
- CMP <=> CDP. ATP + CMP <=> ADP + CDP (R00512, EC 2.7.4.25). Catalysed by CMP/dCMP kinase: cmk (JLK41_10050).
- Cytidine <=> Cytosine. Cytidine + Orthophosphate <=> Cytosine + alpha-D-Ribose 1-phosphate (R02296, EC 2.4.2.2). Catalysed by purine/pyrimidine-nucleoside phosphorylase: JLK41_11290.
- dUMP => dUDP. ATP + dUMP <=> ADP + dUDP (R02098, EC 2.7.4.9). Catalysed by dTMP kinase: JLK41_08430.
- dUMP => Deoxyuridine. dUMP + H2O <=> Deoxyuridine + Orthophosphate (R02102, EC 3.1.3.5, 3.1.3.89). Catalysed by 5'-nucleotidase: JLK41_13910; 5'/3'-nucleotidase: surE; 5'-nucleotidase: JLK41_08960; 5'-nucleotidase / UDP-sugar diphosphatase: JLK41_05260.
- dCMP => Deoxycytidine. dCMP + H2O <=> Deoxycytidine + Orthophosphate (R01664, EC 3.1.3.5, 3.1.3.89). Catalysed by 5'-nucleotidase: JLK41_13910; 5'/3'-nucleotidase: surE; 5'-nucleotidase: JLK41_08960; 5'-nucleotidase / UDP-sugar diphosphatase: JLK41_05260.
- dCMP <=> dCDP. ATP + dCMP <=> ADP + dCDP (R01665, EC 2.7.4.25). Catalysed by CMP/dCMP kinase: cmk.
- dCTP => dUTP. dCTP + H2O <=> dUTP + Ammonia (R02325, EC 3.5.4.13). Catalysed by dCTP deaminase: JLK41_07320.
- dTMP => Thymidine. dTMP + H2O <=> Thymidine + Orthophosphate (R01569, EC 3.1.3.5, 3.1.3.89). Catalysed by 5'-nucleotidase: JLK41_13910; 5'/3'-nucleotidase: surE; 5'-nucleotidase: JLK41_08960; 5'-nucleotidase / UDP-sugar diphosphatase: JLK41_05260.
- dTMP => Thymine. dTMP + H2O <=> Thymine + 2-Deoxy-D-ribose 1-phosphate (R12956, EC 3.2.2.10). Catalysed by pyrimidine/purine-5'-nucleotide nucleosidase: JLK41_02030.
- Thymidine <=> Thymine. Thymidine + Orthophosphate <=> Thymine + 2-Deoxy-D-ribose 1-phosphate (R01570, EC 2.4.2.2). Catalysed by purine/pyrimidine-nucleoside phosphorylase: JLK41_11290.
- dTTP => dTMP. dTTP + H2O <=> dTMP + Diphosphate (R11323, EC 3.6.1.9, 3.6.1.-). Catalysed by nucleoside triphosphate diphosphatase: mazG (JLK41_09405); nucleoside triphosphate pyrophosphatase: maf (JLK41_04490).
- Adenosine <=> Adenine. Adenosine + Orthophosphate <=> Adenine + alpha-D-Ribose 1-phosphate (R01561, EC 2.4.2.1). Catalysed by purine-nucleoside/S-methyl-5'-thioadenosine phosphorylase / adenosine deaminase: pgeF; purine/pyrimidine-nucleoside phosphorylase: JLK41_11290.
- Xanthine => Xanthosine 5'-phosphate. Xanthosine 5'-phosphate + Diphosphate <=> Xanthine + 5-Phospho-alpha-D-ribose 1-diphosphate (R02142, EC 2.4.2.22, 2.4.2.8). Catalysed by hypoxanthine phosphoribosyltransferase: JLK41_04985; xanthine phosphoribosyltransferase: JLK41_01155.
- Xanthosine 5'-phosphate => Xanthosine. Xanthosine 5'-phosphate + H2O <=> Xanthosine + Orthophosphate (R02719, EC 3.1.3.5). Catalysed by 5'-nucleotidase: JLK41_13910; 5'/3'-nucleotidase: surE; 5'-nucleotidase / UDP-sugar diphosphatase: JLK41_05260.
- Xanthosine <=> Xanthine. Xanthosine + Orthophosphate <=> Xanthine + alpha-D-Ribose 1-phosphate (R02297, EC 2.4.2.1). Catalysed by purine/pyrimidine-nucleoside phosphorylase: JLK41_11290.
- ATP => AMP. ATP + H2O <=> AMP + Diphosphate (R00087, EC 3.6.1.9). Catalysed by nucleoside triphosphate diphosphatase: mazG.
- ATP => dATP. ATP + Formate <=> dATP + CO2 + H2O (R11634, EC 1.1.98.6). Catalysed by ribonucleoside-triphosphate reductase (formate): JLK41_12795.
- GTP => GMP. GTP + H2O <=> GMP + Diphosphate (R00426, EC 3.6.1.9). Catalysed by nucleoside triphosphate diphosphatase: mazG.
- GTP => dGTP. GTP + Formate <=> dGTP + CO2 + H2O (R11633, EC 1.1.98.6). Catalysed by ribonucleoside-triphosphate reductase (formate): JLK41_12795.
- UTP => UMP. UTP + H2O <=> UMP + Diphosphate (R00662, EC 3.6.1.9, 3.6.1.-). Catalysed by nucleoside triphosphate diphosphatase: mazG; nucleoside triphosphate pyrophosphatase: maf.
- UTP => dUTP. UTP + Formate <=> dUTP + CO2 + H2O (R11635, EC 1.1.98.6). Catalysed by ribonucleoside-triphosphate reductase (formate): JLK41_12795.
- CTP => CMP. CTP + H2O <=> CMP + Diphosphate (R00515, EC 3.6.1.9, 3.6.1.-). Catalysed by nucleoside triphosphate diphosphatase: mazG; nucleoside triphosphate pyrophosphatase: maf.
- CTP => dCTP. CTP + Formate <=> dCTP + CO2 + H2O (R11636, EC 1.1.98.6). Catalysed by ribonucleoside-triphosphate reductase (formate): JLK41_12795.
- XTP => Xanthosine 5'-phosphate. XTP + H2O <=> Xanthosine 5'-phosphate + Diphosphate (R02720, EC 3.6.1.66). Catalysed by XTP/dITP diphosphohydrolase: rdgB (JLK41_22700).
- dIDP <=> dITP. ATP + dIDP <=> ADP + dITP (R03530, EC 2.7.4.6). Catalysed by nucleoside-diphosphate kinase: ndk.
- dITP => 2'-Deoxyinosine 5'-phosphate. dITP + H2O <=> 2'-Deoxyinosine 5'-phosphate + Diphosphate (R03531, EC 3.6.1.66). Catalysed by XTP/dITP diphosphohydrolase: rdgB.
- 2'-Deoxyinosine 5'-phosphate => Deoxyinosine. 2'-Deoxyinosine 5'-phosphate + H2O <=> Deoxyinosine + Orthophosphate (R12958, EC 3.1.3.5, 3.1.3.89). Catalysed by 5'-nucleotidase: JLK41_13910; 5'/3'-nucleotidase: surE; 5'-nucleotidase: JLK41_08960; 5'-nucleotidase / UDP-sugar diphosphatase: JLK41_05260.
- IDP <=> ITP. ATP + IDP <=> ADP + ITP (R00722, EC 2.7.4.6). Catalysed by nucleoside-diphosphate kinase: ndk.
- dAMP <=> dADP. ATP + dAMP <=> ADP + dADP (R01547, EC 2.7.4.3). Catalysed by adenylate kinase: adk.
- dAMP => Deoxyadenosine. dAMP + H2O <=> Deoxyadenosine + Orthophosphate (R02088, EC 3.1.3.5, 3.1.3.89). Catalysed by 5'-nucleotidase: JLK41_13910; 5'/3'-nucleotidase: surE; 5'-nucleotidase: JLK41_08960; 5'-nucleotidase / UDP-sugar diphosphatase: JLK41_05260.

The pathway described above: Nucleotide metabolism - Ectopseudomonas khazarica
KEGG pathway pkh01232
Class: Pathway map

Modules complete in this genome
- Adenine ribonucleotide biosynthesis, IMP => ADP,ATP (M00049)
- Guanine ribonucleotide biosynthesis, IMP => GDP,GTP (M00050)
- Pyrimidine ribonucleotide biosynthesis, UMP => UDP/UTP,CDP/CTP (M00052)
- Deoxyribonucleotide biosynthesis, ADP/GDP/CDP/UDP => dATP/dGTP/dCTP/dUTP (M00053)
- Pyrimidine deoxyribonucleotide biosynthesis, UDP => dTTP (M00938)
- Guanine ribonucleotide degradation, GMP => Urate (M00959)
- Adenine ribonucleotide degradation, AMP => Urate (M00958)
